seed.pwy81 in an organism or community that the file does not name
Subsystem of Methanothermobacter_A_sp_ (MetabioinfomicsLab/Sanguineti_2025_code), a genome-scale metabolic model of an organism or community that the file does not name. It holds 14 reactions and 7 genes.

reaction | equation | compartment | EC | gene rule | PMID
pyruvate:thiamin diphosphate acetaldehydetransferase (decarboxylating) | Pyruvate + H+ + TPP => CO2 + 2-Hydroxyethyl-ThPP | cytosol | 2.2.1.6, 4.1.3.18 | mca_mca_bin_63425_contig_133388_1991_420 or mca_mca_bin_63425_contig_167499_1634_54 | -
Pyruvate:oxygen 2-oxidoreductase (phosphorylating) | Pyruvate + H+ + Phosphate + O2 => CO2 + H2O2 + Acetylphosphate | cytosol | 1.2.3.3 | mca_mca_bin_63425_contig_133388_1988_417 | -
acetaldehyde:NAD+ oxidoreductase (CoA-acetylating) | NAD + CoA + Acetaldehyde <=> H+ + NADH + Acetyl-CoA | cytosol | 1.2.1.10 | mca_mca_bin_63425_contig_75396_1886_3250 | -
Acetate:CoA ligase (ADP-forming) | ATP + CoA + Acetate <=> ADP + Phosphate + Acetyl-CoA | cytosol | 6.2.1.13 | mca_mca_bin_63425_contig_128959_365_2260 | -
Acetate:CoA ligase (AMP-forming) | ATP + CoA + Acetate => H+ + PPi + AMP + Acetyl-CoA | cytosol | 6.2.1.1 | mca_mca_bin_63425_contig_128959_365_2260 or mca_mca_bin_63425_contig_86160_1306_2970 | -
2,5-dioxopentanoate:NADP+ 5-oxidoreductase | H2O + NADP + 2,5-Dioxopentanoate <=> 2 H+ + NADPH + 2-Oxoglutarate | cytosol | 1.2.1.26 | mca_mca_bin_63425_contig_75396_1886_3250 | -
ATP:acetate adenylyltransferase | ATP + Acetate => PPi + Acetyl adenylate | cytosol | 6.2.1.1 | mca_mca_bin_63425_contig_128959_365_2260 or mca_mca_bin_63425_contig_86160_1306_2970 | -
acetyl adenylate:CoA acetyltransferase | CoA + Acetyl adenylate => H+ + AMP + Acetyl-CoA | cytosol | 6.2.1.1 | mca_mca_bin_63425_contig_128959_365_2260 or mca_mca_bin_63425_contig_86160_1306_2970 | -
3-aminopropanal:NAD+ oxidoreductase | 2 H+ + NADH + beta-Alanine <=> H2O + NAD + 3-Aminopropanal | cytosol | 1.2.1.19, 1.5.1.35 | mca_mca_bin_63425_contig_75396_1886_3250 | -
Propanoate:CoA ligase (ADP-forming) | ATP + CoA + Propionate <=> ADP + Phosphate + Propionyl-CoA | cytosol | 6.2.1.13 | mca_mca_bin_63425_contig_128959_365_2260 | -
butanal:NAD+ oxidoreductase (CoA-acylating) | NAD + CoA + Butanal <=> H+ + NADH + Butyryl-CoA | cytosol | 1.2.1.10 | mca_mca_bin_63425_contig_75396_1886_3250 | -
glycine synthase | NAD + Glycine + Tetrahydrofolate => CO2 + NADH + NH3 + 5-10-Methylenetetrahydrofolate | cytosol | 2.1.2.10 | mca_mca_bin_63425_contig_85926_1991_780 | -
4-aminobutanal:NAD+ 1-oxidoreductase | H2O + NAD + 4-Aminobutanal => 2 H+ + NADH + GABA | cytosol | 1.2.1.19, 1.5.1.35 | mca_mca_bin_63425_contig_75396_1886_3250 | -
4-Trimethylammoniobutanal:NAD+ 1-oxidoreductase | H2O + NAD + 4-Trimethylammoniobutanal <=> 2 H+ + NADH + gamma-butyrobetaine | cytosol | 1.2.1.47 | mca_mca_bin_63425_contig_75396_1886_3250 | -

Genes: mca_mca_bin_63425_contig_133388_1991_420, mca_mca_bin_63425_contig_167499_1634_54, mca_mca_bin_63425_contig_133388_1988_417, mca_mca_bin_63425_contig_75396_1886_3250, mca_mca_bin_63425_contig_128959_365_2260, mca_mca_bin_63425_contig_86160_1306_2970, mca_mca_bin_63425_contig_85926_1991_780